Cardiolipin Biosynthesis CL(8:0/a-17:0/20:0/21:0) (PW576438)

Organism: Bos taurus
Category: Metabolic
Propagated by homology from PW371706

Description
Cardiolipin (CL) is an important component of the inner mitochondrial membrane where it constitutes about 20% of the total lipid composition. It is essential for the optimal function of numerous enzymes that are involved in mitochondrial energy metabolism (Wikipedia). Cardiolipin biosynthesis occurs mainly in the mitochondria, but there also exists an alternative synthesis route for CDP-diacylglycerol that takes place in the endoplasmic reticulum. This second route may supplement this pathway. All membrane-localized enzymes are coloured dark green in the image. First, dihydroxyacetone phosphate (or glycerone phosphate) from glycolysis is used by the cytosolic enzyme glycerol-3-phosphate dehydrogenase [NAD(+)] to synthesize sn-glycerol 3-phosphate. Second, the mitochondrial outer membrane enzyme glycerol-3-phosphate acyltransferase esterifies an acyl-group to the sn-1 position of sn-glycerol 3-phosphate to form 1-acyl-sn-glycerol 3-phosphate (lysophosphatidic acid or LPA). Third, the enzyme 1-acyl-sn-glycerol-3-phosphate acyltransferase converts LPA into phosphatidic acid (PA or 1,2-diacyl-sn-glycerol 3-phosphate) by esterifying an acyl-group to the sn-2 position of the glycerol backbone. PA is then transferred to the inner mitochondrial membrane to continue cardiolipin synthesis. Fourth, magnesium-dependent phosphatidate cytidylyltransferase catalyzes the conversion of PA into CDP-diacylglycerol. Fifth, CDP-diacylglycerol--glycerol-3-phosphate 3-phosphatidyltransferase synthesizes phosphatidylglycerophosphate (PGP). Sixth, phosphatidylglycerophosphatase and protein-tyrosine phosphatase dephosphorylates PGP to form phosphatidylglycerol (PG). Last, cardiolipin synthase catalyzes the synthesis of cardiolipin by transferring a phosphatidyl group from a second CDP-diacylglycerol to PG. It requires a divalent metal cation cofactor.

Reactions among these elements
1. Dihydroxyacetone phosphate + NADH => Glycerol 3-phosphate + NAD; catalyst: Glycerol-3-phosphate dehydrogenase [NAD(+)], cytoplasmic (GPD1)
2. Octanoyl-CoA + Glycerol 3-phosphate => Coenzyme A + LysoPA(8:0/0:0); catalyst: Glycerol-3-phosphate acyltransferase (GNPAT)
3. LysoPA(8:0/0:0) + Anteisoheptadecanoyl-CoA => Coenzyme A + PA(8:0/a-17:0); catalyst: 1-Acyl-sn-glycerol-3-phosphate acyltransferase epsilon

Proteins
Glycerol-3-phosphate dehydrogenase [NAD(+)], cytoplasmic (GPD1, Q5EA88); Glycerol-3-phosphate dehydrogenase [NAD(+)], cytoplasmic (GPD1, Q2HJE6); Phosphatidate cytidylyltransferase 2 (CDS2, A0JNC1); CDP-diacylglycerol--glycerol-3-phosphate 3-phosphatidyltransferase, mitochondrial (PGS1, Q2KJ28); Glycerol-3-phosphate acyltransferase; 1-Acyl-sn-glycerol-3-phosphate acyltransferase epsilon; Phosphatidylglycerophosphatase and protein-tyrosine phosphatase 1; Cardiolipin synthase

Genes in the diagram
GPAM, AGPAT4, PTPMT1, CRLS1

Metabolites
Anteisoheptadecanoyl-CoA; Coenzyme A; Cytidine monophosphate; Cytidine triphosphate; Dihydroxyacetone phosphate; Glycerol 3-phosphate; Hydrogen Ion; LysoPA(8:0/0:0); NAD; NADH; Octanoyl-CoA; PA(8:0/a-17:0); PG(16:0/16:0); Phosphate; Pyrophosphate; Water